Purine metabolism in Escherichia coli (genome 562.45845)
Subsystem of BiGGr 562_45845, a genome-scale metabolic model of Escherichia coli (genome 562.45845). It holds 3 reactions and 2 genes.
The model file names no subsystems; reactions are grouped by the subsystem or pathway that their identifiers have in BiGG, VMH, KEGG or MetaCyc, so a group may be only a fragment of its pathway.

- GTP(4-) → 3',5'-cyclic GMP(1-) + diphosphate(3-) in the cytosol. guanylate cyclase (EC 4.6.1.1, 4.6.1.2), no gene assigned.
- guanosine 3'-diphosphate 5'-triphosphate(7-) + H2O → hydron + phosphate + guanosine 3',5'-bis(diphosphate)(6-) in the cytosol. guanosine-5'-triphosphate,3'-diphosphate diphosphatase (EC 3.6.1.11, 3.6.1.40), encoded by FPIMDBNL_04836.
- guanine + H2O + hydron → ammonium + 7H-xanthine in the cytosol. guanine deaminase (EC 3.5.4.3), encoded by GAP.